Alanine, aspartate and glutamate metabolism in Mitsuokella jalaludinii
Subsystem of 187979.0 (lanl/friendlyNets), a genome-scale metabolic model of Mitsuokella jalaludinii. It holds 14 reactions and 19 genes.
The model file names no subsystems; reactions are grouped by the subsystem or pathway that their identifiers have in BiGG, VMH, KEGG or MetaCyc, so a group may be only a fragment of its pathway.

reaction | equation | compartment | EC | gene rule | PMID
rxn00113_c0: Carbon-dioxide:ammonia ligase (ADP-forming,carbamate-phosphorylating) | H2O + 2 ATP + CO2 + NH3 => Carbamoylphosphate + 2 ADP + Phosphate + 3 H+ | cytosol | 6.3.4.16, 6.3.4.16- | WP_226867379.1 | -
rxn00802_c0: 2-(Nomega-L-arginino)succinate arginine-lyase (fumarate-forming) | L-Argininosuccinate <=> L-Arginine + Fumarate | cytosol | 4.3.2.1 | WP_270528309.1 | -
rxn00347_c0: L-Aspartate ammonia-lyase | L-Aspartate <=> NH3 + Fumarate | cytosol | 3.5.1.38, 4.3.1.1 | QDI87_RS06950 [WP_036378647.1] | -
rxn00555_c0: L-glutamine:D-fructose-6-phosphate isomerase (deaminating) | L-Glutamine + D-fructose-6-phosphate <=> L-Glutamate + D-Glucosamine phosphate | cytosol | 2.6.1.16 | WP_036376102.1 | -
rxn00187_c0: L-Glutamate:ammonia ligase (ADP-forming) | ATP + NH3 + L-Glutamate => ADP + Phosphate + L-Glutamine + H+ | cytosol | 6.3.1.2 | QDI87_RS03445 [WP_036377926.1] | -
rxn00189_c0: L-Glutamine amidohydrolase | H2O + L-Glutamine => NH3 + L-Glutamate | cytosol | 3.5.1.2, 3.5.1.38, 6.3.5.4 | WP_270528336.1 or WP_270528335.1 or WP_270528762.1 | -
rxn00184_c0: L-Glutamate:NADP+ oxidoreductase (deaminating) | H2O + NADP + L-Glutamate <=> NADPH + NH3 + 2-Oxoglutarate + H+ | cytosol | 1.4.1.3, 1.4.1.4 | WP_055160442.1 or WP_055159984.1 or WP_036378503.1 | -
rxn00260_c0: L-Aspartate:2-oxoglutarate aminotransferase | 2-Oxoglutarate + L-Aspartate <=> L-Glutamate + Oxaloacetate | cytosol | 2.6.1.1 | WP_270528235.1 or WP_270528316.1 or WP_270527880.1 or WP_270528235.1 or WP_270528316.1 or WP_118176840.1 | -
rxn00085_c0: L-Glutamate:NADP+ oxidoreductase (transaminating) | NADP + 2 L-Glutamate <=> NADPH + 2-Oxoglutarate + L-Glutamine + H+ | cytosol | 1.4.1.13 | WP_036378503.1 and WP_055160442.1 | -
rxn15064_c0: L-glutamine:D-fructose-6-phosphate isomerase (deaminating) | L-Glutamine + 6-O-phosphonato-beta-D-fructofuranose => L-Glutamate + D-Glucosamine phosphate | cytosol | 2.6.1.16 | - | -
rxn00348_c0: aspartate racemase | L-Aspartate <=> D-Aspartate | cytosol | 5.1.1.13 | WP_270528006.1 | -
rxn01434_c0: L-Citrulline:L-aspartate ligase (AMP-forming) | Citrulline + ATP + L-Aspartate => PPi + AMP + 2 H+ + L-Argininosuccinate | cytosol | 6.3.4.5 | WP_270528308.1 | -
rxn00342_c0: L-Asparagine amidohydrolase | L-Asparagine + H2O => NH3 + L-Aspartate | cytosol | 3.5.1.1, 3.5.1.38 | WP_270529076.1 or WP_270527928.1 | -
rxn00340_c0: L-Aspartate:ammonia ligase (AMP-forming) | ATP + NH3 + L-Aspartate => PPi + AMP + 2 H+ + L-Asparagine | cytosol | 6.3.1.1, 6.3.5.4 | - | -

Genes: WP_270528309.1, WP_036376102.1, WP_270528006.1, QDI87_RS03445, WP_226867379.1, WP_270528336.1, WP_270528335.1, WP_270528762.1, WP_055160442.1, WP_055159984.1, WP_036378503.1, WP_270528235.1, WP_270528316.1, WP_270527880.1, WP_118176840.1, WP_270528308.1, WP_270529076.1, WP_270527928.1, QDI87_RS06950